# Vancomycin resistance - Salmonella enterica subsp. enterica serovar Typhimurium UK-1
KEGG pathway sej01502
Organism: Salmonella enterica subsp. enterica serovar Typhimurium UK-1 (Prokaryotes > Bacteria > Enterobacteria > Salmonella)
Genes are placed on KEGG's reference pathway by orthology. The organism may not use every step.
Class: Human Diseases > Drug resistance: antimicrobial

Genes
* pdgL (STMUK_1568): periplasmic dipeptidase precursor [K08641; EC 3.4.13.22]
* ddl (STMUK_0386): D-alanyl-alanine synthetase A [K01921; EC 6.3.2.4]
* ddl (STMUK_0132): D-alanyl-alanine synthetase A [K01921; EC 6.3.2.4]
* dadX (STMUK_1774): alanine racemase [K01775; EC 5.1.1.1]
* alr (STMUK_4232): alanine racemase [K01775; EC 5.1.1.1]
* murF (STMUK_0126): UDP-N-acetylmuramoyl-tripeptide--D-alanyl-D-alanine ligase [K01929; EC 6.3.2.10]
* mraY (STMUK_0127): phospho-N-acetylmuramoyl-pentapeptide-transferase [K01000; EC 2.7.8.13]
* murG (STMUK_0130): undecaprenyldiphospho-muramoylpentapeptide beta-N-acetylglucosaminyltransferase [K02563; EC 2.4.1.227]
